Histidine metabolism in Escherichia coli p0305293 2
Subsystem of AGORA2 Escherichia coli p0305293 2, a genome-scale metabolic model of Escherichia coli p0305293 2, version 2.01. It holds 12 reactions and 9 genes.

reaction | equation | compartment | EC | gene rule | PMID
ATP phosphoribosyltransferase | ATP + 5-Phospho-alpha-D-ribose 1-diphosphate -> Diphosphate + 1-(5-Phosphoribosyl)-ATP | cytosol | 2.4.2.17 | 1116090.3.2567_1.peg | -
phosphoribosyl-ATP pyrophosphatase | Water + 1-(5-Phosphoribosyl)-ATP -> proton + Diphosphate + 1-(5-Phosphoribosyl)-AMP | cytosol | 3.6.1.31 | 1116090.3.2574_5_4.peg | -
phosphoribosyl-AMP cyclohydrolase | Water + 1-(5-Phosphoribosyl)-AMP -> 1-(5-Phosphoribosyl)-5-[(5-phosphoribosylamino)methylideneamino]imidazole-4-carboxamide | cytosol | 3.5.4.19 | 1116090.3.2574_5_4.peg | -
1-(5-phosphoribosyl)-5-[(5-phosphoribosylamino)methylideneamino)imidazole-4-carboxamide isomerase | 1-(5-Phosphoribosyl)-5-[(5-phosphoribosylamino)methylideneamino]imidazole-4-carboxamide <-> 5-[(5-phospho-1-deoxyribulos-1-ylamino)methylideneamino]-1-(5-phosphoribosyl)imidazole-4-carboxamide | cytosol | 5.3.1.16 | 1116090.3.2572_6.peg | -
Imidazole-glycerol-3-phosphate synthase | L-glutamine + 5-[(5-phospho-1-deoxyribulos-1-ylamino)methylideneamino]-1-(5-phosphoribosyl)imidazole-4-carboxamide -> 5-Amino-1-(5-Phospho-D-ribosyl)imidazole-4-carboxamide + D-erythro-1-(Imidazol-4-yl)glycerol 3-phosphate + L-glutamate + proton | cytosol | 2.4.2.- | 1116090.3.2571_7.peg | -
imidazoleglycerol-phosphate dehydratase | D-erythro-1-(Imidazol-4-yl)glycerol 3-phosphate -> Water + 3-(Imidazol-4-yl)-2-oxopropyl phosphate | cytosol | 4.2.1.19 | 1116090.3.2570_11_8.peg | -
Histidinol-phosphate aminotransferase (EC 2.6.1.9) | 2-Oxoglutarate + L-Histidinol phosphate <-> L-glutamate + 3-(Imidazol-4-yl)-2-oxopropyl phosphate | cytosol | 2.6.1.9 | 1116090.3.2569_9.peg | -
histidinol-phosphatase | Water + L-Histidinol phosphate -> L-Histidinol + hydrogenphosphate | cytosol | 3.1.3.15 | 1116090.3.2570_11_8.peg | -
histidinol dehydrogenase | Water + L-Histidinol + 2 Nicotinamide adenine dinucleotide -> 3 proton + L-histidine + 2 Nicotinamide adenine dinucleotide - reduced | cytosol | 1.1.1.23 | 1116090.3.2568_15.peg | -
L-histidinol:NAD+ oxidoreductase | L-Histidinol + Nicotinamide adenine dinucleotide <-> proton + L-Histidinal + Nicotinamide adenine dinucleotide - reduced | cytosol | - | ECP03052932_RS13000 | -
L-histidinal:NAD+ oxidoreductase | Water + L-Histidinal + Nicotinamide adenine dinucleotide -> 2 proton + L-histidine + Nicotinamide adenine dinucleotide - reduced | cytosol | - | ECP03052932_RS13000 | -
iad[c] amidohydrolase | Water + Indole-3-acetamide -> indole-3-acetate + Ammonium | cytosol | 3.5.1.4 | ECP03052932_RS02995 | -

Genes: 1116090.3.2567_1.peg, 1116090.3.2568_15.peg, ECP03052932_RS13000, 1116090.3.2570_11_8.peg, 1116090.3.2569_9.peg, 1116090.3.2571_7.peg, ECP03052932_RS02995, 1116090.3.2574_5_4.peg, 1116090.3.2572_6.peg